Anaplerotic Reactions in Escherichia coli str. K-12 substr. MG1655
Subsystem of succinateaerobicNH4 (SBRG/MetPath), a genome-scale metabolic model of Escherichia coli str. K-12 substr. MG1655. It holds 8 reactions and 10 genes.

1. Isocitrate lyase, EC 4.1.3.1
   Isocitrate -> Glyoxylate + Succinate  (cytosol)
   Genes: aceA

2. Malate synthase, EC 2.3.3.9
   Acetyl-CoA + Glyoxylate + H2O -> CoA + H+ + L-Malate  (cytosol)
   Genes: aceB or glcB

3. Malic enzyme (NAD), EC 1.1.1.38, 1.1.1.39
   L-Malate + NAD+ -> CO2 + NADH + Pyruvate  (cytosol)
   Genes: maeA

4. Malic enzyme (NADP), EC 1.1.1.40
   L-Malate + NADP+ -> CO2 + NADPH + Pyruvate  (cytosol)
   Genes: maeB

5. Inorganic diphosphatase, EC 3.6.1.1
   H2O + Diphosphate -> H+ + 2 Phosphate  (cytosol)
   Genes: umpG or ppa or ppx

6. Inorganic triphosphatase, EC 3.6.1.25
   H2O + Inorganic triphosphate -> H+ + Phosphate + Diphosphate  (cytosol)
   Genes: ppx or umpG

7. Phosphoenolpyruvate carboxylase, EC 4.1.1.31
   CO2 + H2O + Phosphoenolpyruvate -> H+ + Oxaloacetate + Phosphate  (cytosol)
   Genes: ppc

8. Phosphoenolpyruvate carboxykinase, EC 4.1.1.49
   ATP + Oxaloacetate -> ADP + CO2 + Phosphoenolpyruvate  (cytosol)
   Genes: pck

Genes: aceA, aceB, glcB, maeA, maeB, umpG, ppa, ppx, ppc, pck